Pathway: Biosynthesis of secondary metabolites - Neptunomonas japonica (part 2 of 2)
KEGG pathway njp01110
Organism: Neptunomonas japonica (Prokaryotes > Bacteria > other Gammaproteobacteria > Neptunomonas)
Projected from a reference pathway through KEGG orthologs, so not all of it need apply to this organism.
Only part of this genome's gene assignments is listed here.

## Further reactions
  trans,trans-Farnesyl diphosphate <=> all-trans-Octaprenyl diphosphate. trans,trans-Farnesyl diphosphate + 5 Isopentenyl diphosphate <=> all-trans-Octaprenyl diphosphate + 5 Diphosphate (R09248, EC 2.5.1.90). Catalysed by octaprenyl-diphosphate synthase: ispB (NEJAP_3377).
  Acyl-carrier protein + Malonyl-CoA <=> Malonyl-[acyl-carrier protein]. Malonyl-CoA + Acyl-carrier protein <=> CoA + Malonyl-[acyl-carrier protein] (R01626, EC 2.3.1.39). Catalysed by [acyl-carrier-protein] S-malonyltransferase: fabD (NEJAP_1352).
  Acetyl-CoA <=> Malonyl-CoA. ATP + Acetyl-CoA + HCO3- <=> ADP + Orthophosphate + Malonyl-CoA (R00742, EC 6.4.1.2). Catalysed by acetyl-CoA carboxylase, biotin carboxylase subunit: accC (NEJAP_2975); acetyl-CoA carboxylase carboxyl transferase subunit alpha: accA (NEJAP_0588); acetyl-CoA carboxylase carboxyl transferase subunit beta: accD (NEJAP_1479); acetyl-CoA carboxylase biotin carboxyl carrier protein: accB (NEJAP_2974).
  Acetaldehyde <=> Acetate. Acetaldehyde + NAD+ + H2O <=> Acetate + NADH + H+ (R00710, EC 1.2.1.3). Catalysed by aldehyde dehydrogenase (NAD+): NEJAP_1805, NEJAP_2452.
  Acetate <=> Acetyl-CoA. ATP + Acetate + CoA <=> AMP + Diphosphate + Acetyl-CoA (R00235, EC 6.2.1.1). Catalysed by acetyl-CoA synthetase: NEJAP_0703, NEJAP_1684, NEJAP_1784.
  Propanoyl-CoA + Acetyl-CoA <=> 2-Methylacetoacetyl-CoA. Propanoyl-CoA + Acetyl-CoA <=> CoA + 2-Methylacetoacetyl-CoA (R00927, EC 2.3.1.16). Catalysed by acetyl-CoA acyltransferase: NEJAP_3183.
  Acetaldehyde <=> Acetate. Acetaldehyde + NADP+ + H2O <=> Acetate + NADPH + H+ (R00711, EC 1.2.1.-). Catalysed by aldehyde dehydrogenase: NEJAP_0090.
  Malonyl-CoA <=> Dodecanoyl-[acyl-carrier protein]. Malonyl-CoA + Acetyl-CoA <=> Dodecanoyl-[acyl-carrier protein] (R11671). Catalysed by 3-oxoacyl-[acyl-carrier protein] reductase: fabG (NEJAP_1353), NEJAP_2733; enoyl-[acyl-carrier protein] reductase I: fabI (NEJAP_3582); [acyl-carrier-protein] S-malonyltransferase: fabD.
  L-Aspartate <=> Oxaloacetate. L-Aspartate + 2-Oxoglutarate <=> Oxaloacetate + L-Glutamate (R00355, EC 2.6.1.1). Catalysed by aspartate aminotransferase: aspB; aspartate aminotransferase: NEJAP_1232.
  Oxaloacetate <=> Phosphoenolpyruvate. ATP + Oxaloacetate <=> ADP + Phosphoenolpyruvate + CO2 (R00341, EC 4.1.1.49). Catalysed by phosphoenolpyruvate carboxykinase (ATP): pckA (NEJAP_3472).
  Pyruvate <=> Phosphoenolpyruvate. ATP + Pyruvate + H2O <=> AMP + Phosphoenolpyruvate + Orthophosphate (R00199, EC 2.7.9.2). Catalysed by pyruvate, water dikinase: NEJAP_2068, NEJAP_2069.
  Pyruvate <=> Phosphoenolpyruvate. ATP + Pyruvate <=> ADP + Phosphoenolpyruvate (R00200, EC 2.7.1.40). Catalysed by pyruvate kinase: pyk (NEJAP_3500).
  Pyruvate <=> Acetyl-CoA. Pyruvate + CoA + NAD+ <=> Acetyl-CoA + CO2 + NADH + H+ (R00209, EC 1.2.1.104). Catalysed by pyruvate dehydrogenase E1 component: aceE (NEJAP_0901); dihydrolipoyl dehydrogenase: lpd; pyruvate dehydrogenase E2 component (dihydrolipoyllysine-residue acetyltransferase): NEJAP_0902.
  4-Coumarate <=> 4-Hydroxystyrene. 4-Coumarate <=> 4-Hydroxystyrene + CO2 (R02952, EC 4.1.1.102). Catalysed by flavin prenyltransferase: ubiX.
  L-Tyrosine <=> 3-(4-Hydroxyphenyl)pyruvate. L-Tyrosine + 2-Oxoglutarate <=> 3-(4-Hydroxyphenyl)pyruvate + L-Glutamate (R00734, EC 2.6.1.1, 2.6.1.9). Catalysed by aspartate aminotransferase: aspB; aspartate aminotransferase: NEJAP_1232; histidinol-phosphate aminotransferase: hisC.
  Dimethylallyl diphosphate <=> tRNA containing 6-isopentenyladenosine. Dimethylallyl diphosphate + tRNA adenine <=> Diphosphate + tRNA containing 6-isopentenyladenosine (R01122, EC 2.5.1.75). Catalysed by tRNA dimethylallyltransferase: miaA (NEJAP_3054).
  Menaquinone <=> Menaquinol. Menaquinone + H+ + NADH <=> Menaquinol + NAD+ (R02964, EC 1.6.5.2). Catalysed by NAD(P)H dehydrogenase (quinone): wrbA (NEJAP_2000); NAD(P)H dehydrogenase (quinone): NEJAP_2653.
  Phylloquinol <=> Phylloquinone. Phylloquinone + NADH + H+ <=> Phylloquinol + NAD+ (R03816, EC 1.6.5.2). Catalysed by NAD(P)H dehydrogenase (quinone): wrbA; NAD(P)H dehydrogenase (quinone): NEJAP_2653.
  L-Valine <=> 3-Methyl-2-oxobutanoic acid. L-Valine + Pyruvate <=> 3-Methyl-2-oxobutanoic acid + L-Alanine (R01215, EC 2.6.1.66). Catalysed by alanine-synthesizing transaminase: alaA (NEJAP_2211).
  L-Valine <=> 3-Methyl-2-oxobutanoic acid. L-Valine + H2O + NAD+ <=> 3-Methyl-2-oxobutanoic acid + Ammonia + NADH + H+ (R01434, EC 1.4.1.9). Catalysed by leucine dehydrogenase: NEJAP_2297, NEJAP_2985.
  L-Isoleucine <=> (S)-3-Methyl-2-oxopentanoic acid. L-Isoleucine + NAD+ + H2O <=> (S)-3-Methyl-2-oxopentanoic acid + Ammonia + NADH + H+ (R02196, EC 1.4.1.9). Catalysed by leucine dehydrogenase: NEJAP_2297, NEJAP_2985.
  2-Oxoglutarate <=> Succinyl-CoA. 2-Oxoglutarate + CoA + NAD+ <=> Succinyl-CoA + CO2 + NADH + H+ (R08549, EC 1.2.1.105). Catalysed by 2-oxoglutarate dehydrogenase E1 component: sucA (NEJAP_2387); dihydrolipoyl dehydrogenase: lpd; 2-oxoglutarate dehydrogenase E2 component (dihydrolipoamide succinyltransferase): sucB (NEJAP_2386).
  L-Glutamate <=> 2-Oxoglutarate. 2 L-Glutamate + NADP+ <=> L-Glutamine + 2-Oxoglutarate + NADPH + H+ (R00114, EC 1.4.1.13). Catalysed by glutamate synthase (NADPH) large chain: gltB (NEJAP_0362); glutamate synthase (NADPH) small chain: gltD (NEJAP_0363).
  L-Glutamate <=> L-Glutamyl 5-phosphate. ATP + L-Glutamate <=> ADP + L-Glutamyl 5-phosphate (R00239, EC 2.7.2.11). Catalysed by glutamate 5-kinase: proB (NEJAP_3373).
  L-Glutamate <=> N-Acetyl-L-glutamate. Acetyl-CoA + L-Glutamate <=> CoA + N-Acetyl-L-glutamate (R00259, EC 2.3.1.1). Catalysed by glutamate N-acetyltransferase / amino-acid N-acetyltransferase: argJ (NEJAP_0967); amino-acid N-acetyltransferase: argAB (NEJAP_0251).
  N-Acetyl-L-glutamate <=> N-Acetyl-L-glutamate 5-phosphate. ATP + N-Acetyl-L-glutamate <=> ADP + N-Acetyl-L-glutamate 5-phosphate (R02649, EC 2.7.2.8). Catalysed by acetylglutamate kinase: argB (NEJAP_3310).
  L-Glutamate + L-Aspartate 4-semialdehyde <=> 2-Oxoglutarate + L-2,4-Diaminobutanoate (R06977, EC 2.6.1.76). Catalysed by diaminobutyrate-2-oxoglutarate transaminase: ectB (NEJAP_1905).
  Uroporphyrinogen I <=> Coproporphyrinogen I. Uroporphyrinogen I <=> Coproporphyrinogen I + 4 CO2 (R04972, EC 4.1.1.37). Catalysed by uroporphyrinogen decarboxylase: hemE.
  Heme <=> Heme O. Heme + H2O + trans,trans-Farnesyl diphosphate <=> Heme O + Diphosphate (R07411, EC 2.5.1.141). Catalysed by heme o synthase: cyoE (NEJAP_0314).
  Heme O <=> Heme A. Heme O + H2O + 2 Acceptor <=> Heme A + 2 Reduced acceptor (R07412, EC 1.17.99.9). Catalysed by heme a synthase: NEJAP_0315.
  Heme <=> Biliverdin-IX-delta. Heme + 3 Reduced acceptor + 3 Oxygen <=> Biliverdin-IX-delta + CO + Fe2+ + 3 Acceptor + 3 H2O (R11816, EC 1.14.99.58). Catalysed by heme oxygenase (biliverdin-IX-beta and delta-forming): NEJAP_1013.
  3-Phospho-D-glycerate <=> 3-Phospho-D-glyceroyl phosphate. ATP + 3-Phospho-D-glycerate <=> ADP + 3-Phospho-D-glyceroyl phosphate (R01512, EC 2.7.2.3). Catalysed by phosphoglycerate kinase: pgk (NEJAP_0294).
  3-Phospho-D-glycerate <=> 3-Phosphonooxypyruvate. 3-Phospho-D-glycerate + NAD+ <=> 3-Phosphonooxypyruvate + NADH + H+ (R01513, EC 1.1.1.95). Catalysed by D-3-phosphoglycerate dehydrogenase / 2-oxoglutarate reductase: serA (NEJAP_0330).
  L-Serine <=> Pyruvate. L-Serine <=> Pyruvate + Ammonia (R00220, EC 4.3.1.17, 4.3.1.19). Catalysed by L-serine dehydratase: NEJAP_0613, NEJAP_2661; threonine dehydratase: ilvA (NEJAP_3491).
  L-Serine <=> O-Phospho-L-serine. O-Phospho-L-serine + H2O <=> L-Serine + Orthophosphate (R00582, EC 3.1.3.3). Catalysed by phosphoserine phosphatase: serB (NEJAP_3235); phosphoserine / homoserine phosphotransferase: thrH.
  O-Phospho-L-serine <=> 3-Phosphonooxypyruvate. O-Phospho-L-serine + 2-Oxoglutarate <=> 3-Phosphonooxypyruvate + L-Glutamate (R04173, EC 2.6.1.52). Catalysed by phosphoserine aminotransferase: serC (NEJAP_0884).
  L-Cystathionine <=> L-Homocysteine. L-Cystathionine + H2O <=> L-Homocysteine + Ammonia + Pyruvate (R01286, EC 4.4.1.13). Catalysed by cysteine-S-conjugate beta-lyase: metC (NEJAP_3674); cysteine-S-conjugate beta-lyase: patB (NEJAP_0540).
  L-Homocysteine <=> L-Methionine. 5-Methyltetrahydrofolate + L-Homocysteine <=> Tetrahydrofolate + L-Methionine (R00946, EC 2.1.1.13). Catalysed by 5-methyltetrahydrofolate--homocysteine methyltransferase: metH (NEJAP_1870).
  2-(2'-Methylthio)ethylmalic acid <=> 3-(2'-Methylthio)ethylmalic acid (R08620, EC 4.2.1.170). Catalysed by 3-isopropylmalate/(R)-2-methylmalate dehydratase large subunit: leuC.
  2-Oxo-5-methylthiopentanoic acid <=> Homomethionine. 2-Oxo-5-methylthiopentanoic acid + L-Amino acid <=> Homomethionine + 2-Oxo acid (R08622, EC 2.6.1.-). Catalysed by branched-chain amino acid aminotransferase: ilvE.
  L-Homocysteine <=> L-Methionine. 5-Methyltetrahydropteroyltri-L-glutamate + L-Homocysteine <=> Tetrahydropteroyltri-L-glutamate + L-Methionine (R04405, EC 2.1.1.14). Catalysed by 5-methyltetrahydropteroyltriglutamate--homocysteine methyltransferase: metE (NEJAP_2815).
  2-Phospho-D-glycerate <=> Phosphoenolpyruvate. 2-Phospho-D-glycerate <=> Phosphoenolpyruvate + H2O (R00658, EC 4.2.1.11). Catalysed by enolase 1/2/3: eno (NEJAP_0591).
  2-Phospho-D-glycerate <=> 3-Phospho-D-glycerate (R01518, EC 5.4.2.12). Catalysed by 2,3-bisphosphoglycerate-independent phosphoglycerate mutase: gpmI (NEJAP_3315).
  Ammonia <=> L-Glutamine. L-Glutamine + H2O <=> L-Glutamate + Ammonia (R00256, EC 6.3.5.5). Catalysed by carbamoyl-phosphate synthase large subunit: carB; carbamoyl-phosphate synthase small subunit: carA.
  L-Proline <=> (S)-1-Pyrroline-5-carboxylate. L-Proline + NAD+ <=> (S)-1-Pyrroline-5-carboxylate + NADH + H+ (R01248, EC 1.5.1.2). Catalysed by pyrroline-5-carboxylate reductase: proC (NEJAP_0278).
  L-Proline <=> (S)-1-Pyrroline-5-carboxylate. L-Proline + NADP+ <=> (S)-1-Pyrroline-5-carboxylate + NADPH + H+ (R01251, EC 1.5.1.2). Catalysed by pyrroline-5-carboxylate reductase: proC.
  L-Proline <=> (S)-1-Pyrroline-5-carboxylate. L-Proline + Quinone <=> (S)-1-Pyrroline-5-carboxylate + Hydroquinone (R01253, EC 1.5.5.2). Catalysed by RHH-type transcriptional regulator, proline utilization regulon repressor / proline dehydrogenase / delta 1-pyrroline-5-carboxylate dehydrogenase: putA (NEJAP_0374).
  Links D-Glyceraldehyde and D-Glycerate. D-Glyceraldehyde + NAD+ + H2O <=> D-Glycerate + NADH + H+ (R01752, EC 1.2.1.3). Catalysed by aldehyde dehydrogenase (NAD+): NEJAP_1805, NEJAP_2452.
  CDP-diacylglycerol <=> Phosphatidylserine. CDP-diacylglycerol + L-Serine <=> CMP + Phosphatidylserine (R01800, EC 2.7.8.8). Catalysed by CDP-diacylglycerol---serine O-phosphatidyltransferase: pssA (NEJAP_3333).
  Phosphatidylserine <=> Phosphatidylethanolamine. Phosphatidylserine <=> Phosphatidylethanolamine + CO2 (R02055, EC 4.1.1.65). Catalysed by phosphatidylserine decarboxylase: psd (NEJAP_3072).
  Phosphatidate <=> CDP-diacylglycerol. CTP + Phosphatidate <=> Diphosphate + CDP-diacylglycerol (R01799, EC 2.7.7.41). Catalysed by phosphatidate cytidylyltransferase: cdsA (NEJAP_0577).
  Phosphatidate <=> 1-Acyl-sn-glycerol 3-phosphate. Phosphatidate + CoA <=> 1-Acyl-sn-glycerol 3-phosphate + Acyl-CoA (R02241, EC 2.3.1.51). Catalysed by 1-acyl-sn-glycerol-3-phosphate acyltransferase: plsC (NEJAP_3380).
  1,2-Diacyl-sn-glycerol <=> Phosphatidate. ATP + 1,2-Diacyl-sn-glycerol <=> ADP + Phosphatidate (R02240, EC 2.7.1.107). Catalysed by diacylglycerol kinase (ATP): dgkA (NEJAP_1183).
  ADP <=> ATP. ATP + NDP <=> ADP + Nucleoside triphosphate (R00331, EC 2.7.4.6). Catalysed by nucleoside-diphosphate kinase: ndk (NEJAP_3036).
  L-Glutamate 5-semialdehyde <=> L-Glutamyl 5-phosphate. L-Glutamate 5-semialdehyde + Orthophosphate + NADP+ <=> L-Glutamyl 5-phosphate + NADPH + H+ (R03313, EC 1.2.1.41). Catalysed by glutamate-5-semialdehyde dehydrogenase: proA (NEJAP_0500).
  N-Acetyl-L-glutamate 5-semialdehyde <=> N-Acetyl-L-glutamate 5-phosphate. N-Acetyl-L-glutamate 5-semialdehyde + Orthophosphate + NADP+ <=> N-Acetyl-L-glutamate 5-phosphate + NADPH + H+ (R03443, EC 1.2.1.38). Catalysed by N-acetyl-gamma-glutamyl-phosphate reductase: argC (NEJAP_3587).
  L-Ornithine <=> Putrescine. L-Ornithine <=> Putrescine + CO2 (R00670, EC 4.1.1.17). Catalysed by ornithine decarboxylase: speC (NEJAP_1322).
  S-Adenosylmethioninamine + Putrescine <=> Spermidine. S-Adenosylmethioninamine + Putrescine <=> 5'-Methylthioadenosine + Spermidine (R01920, EC 2.5.1.16). Catalysed by spermidine synthase: speE (NEJAP_1631).
  sn-Glycerol 3-phosphate <=> Glycerone phosphate. sn-Glycerol 3-phosphate + NAD+ <=> Glycerone phosphate + NADH + H+ (R00842, EC 1.1.1.94). Catalysed by glycerol-3-phosphate dehydrogenase (NAD(P)+): gpsA (NEJAP_1622).
  sn-Glycerol 3-phosphate <=> Glycerone phosphate. sn-Glycerol 3-phosphate + NADP+ <=> Glycerone phosphate + NADPH + H+ (R00844, EC 1.1.1.94). Catalysed by glycerol-3-phosphate dehydrogenase (NAD(P)+): gpsA.
  sn-Glycerol 3-phosphate <=> Glycerone phosphate. sn-Glycerol 3-phosphate + FAD <=> Glycerone phosphate + FADH2 (R00848, EC 1.1.5.3). Catalysed by glycerol-3-phosphate dehydrogenase: glpA (NEJAP_2378).
  sn-Glycerol 3-phosphate <=> 1-Acyl-sn-glycerol 3-phosphate. sn-Glycerol 3-phosphate + Acyl-CoA <=> 1-Acyl-sn-glycerol 3-phosphate + CoA (R00851, EC 2.3.1.15). Catalysed by glycerol-3-phosphate O-acyltransferase: plsB (NEJAP_2881).
  D-Ribulose 5-phosphate <=> D-Xylulose 5-phosphate (R01529, EC 5.1.3.1). Catalysed by ribulose-phosphate 3-epimerase: rpe (NEJAP_0785).
  2-Polyprenyl-6-methoxyphenol <=> 2-Polyprenyl-6-methoxy-1,4-benzoquinone. 2-Polyprenyl-6-methoxyphenol + Oxygen <=> 2-Polyprenyl-6-methoxy-1,4-benzoquinone + H2O (R08773, EC 1.14.13.-). Catalysed by 2-octaprenyl-6-methoxyphenol hydroxylase: ubiH.
  2-Polyprenyl-6-methoxy-1,4-benzoquinone <=> 2-Polyprenyl-3-methyl-6-methoxy-1,4-benzoquinone. 2-Polyprenyl-6-methoxy-1,4-benzoquinone + S-Adenosyl-L-methionine <=> 2-Polyprenyl-3-methyl-6-methoxy-1,4-benzoquinone + S-Adenosyl-L-homocysteine (R08774). Catalysed by demethylmenaquinone methyltransferase / 2-methoxy-6-polyprenyl-1,4-benzoquinol methylase: ubiE.
  2-Polyprenyl-3-methyl-6-methoxy-1,4-benzoquinone <=> 2-Polyprenyl-3-methyl-5-hydroxy-6-methoxy-1,4-benzoquinone. 2-Polyprenyl-3-methyl-6-methoxy-1,4-benzoquinone + Reduced acceptor + Oxygen <=> 2-Polyprenyl-3-methyl-5-hydroxy-6-methoxy-1,4-benzoquinone + Acceptor + H2O (R08775, EC 1.14.13.-). Catalysed by 3-demethoxyubiquinol 3-hydroxylase: NEJAP_1801.
  D-Fructose 6-phosphate <=> D-Fructose 1,6-bisphosphate. ATP + D-Fructose 6-phosphate <=> ADP + D-Fructose 1,6-bisphosphate (R00756, EC 2.7.1.11). Catalysed by 6-phosphofructokinase 1: pfkA (NEJAP_3288).
  D-Fructose 1,6-bisphosphate <=> Glycerone phosphate + D-Glyceraldehyde 3-phosphate (R01068, EC 4.1.2.13). Catalysed by fructose-bisphosphate aldolase, class II: fbaA (NEJAP_0295).
  D-Glyceraldehyde 3-phosphate <=> Glycerone phosphate (R01015, EC 5.3.1.1). Catalysed by triosephosphate isomerase (TIM): tpiA (NEJAP_3620).
  D-Glyceraldehyde 3-phosphate <=> 3-Phospho-D-glyceroyl phosphate. D-Glyceraldehyde 3-phosphate + Orthophosphate + NAD+ <=> 3-Phospho-D-glyceroyl phosphate + NADH + H+ (R01061, EC 1.2.1.12). Catalysed by glyceraldehyde 3-phosphate dehydrogenase (phosphorylating): NEJAP_1977, NEJAP_2157.
  D-Glyceraldehyde 3-phosphate + D-Fructose 6-phosphate <=> D-Erythrose 4-phosphate + D-Xylulose 5-phosphate. D-Fructose 6-phosphate + D-Glyceraldehyde 3-phosphate <=> D-Erythrose 4-phosphate + D-Xylulose 5-phosphate (R01067, EC 2.2.1.1). Catalysed by transketolase: tktA (NEJAP_0292).
  D-Glyceraldehyde 3-phosphate + Sedoheptulose 7-phosphate <=> D-Xylulose 5-phosphate + D-Ribose 5-phosphate. Sedoheptulose 7-phosphate + D-Glyceraldehyde 3-phosphate <=> D-Ribose 5-phosphate + D-Xylulose 5-phosphate (R01641, EC 2.2.1.1). Catalysed by transketolase: tktA.
  D-Ribose 5-phosphate <=> 5-Phospho-alpha-D-ribose 1-diphosphate. ATP + D-Ribose 5-phosphate <=> AMP + 5-Phospho-alpha-D-ribose 1-diphosphate (R01049, EC 2.7.6.1). Catalysed by ribose-phosphate pyrophosphokinase: NEJAP_2699, NEJAP_3230.
  D-Ribose 5-phosphate <=> D-Ribulose 5-phosphate (R01056, EC 5.3.1.6). Catalysed by ribose 5-phosphate isomerase A: rpiA (NEJAP_3490).
  D-Glyceraldehyde 3-phosphate + Sedoheptulose 7-phosphate <=> D-Erythrose 4-phosphate + D-Fructose 6-phosphate. Sedoheptulose 7-phosphate + D-Glyceraldehyde 3-phosphate <=> D-Erythrose 4-phosphate + D-Fructose 6-phosphate (R08575, EC 2.2.1.2). Catalysed by transaldolase: talA (NEJAP_1134).
  D-Fructose 6-phosphate <=> D-Fructose 1,6-bisphosphate. D-Fructose 1,6-bisphosphate + H2O <=> D-Fructose 6-phosphate + Orthophosphate (R00762, EC 3.1.3.11). Catalysed by fructose-1,6-bisphosphatase I: fbp (NEJAP_2887).
  2-Oxoadipate <=> Glutaryl-CoA. 2-Oxoadipate + CoA + NAD+ <=> Glutaryl-CoA + CO2 + NADH + H+ (R01933, EC 1.2.1.-). Catalysed by dihydrolipoyl dehydrogenase: lpd; 2-oxoglutarate dehydrogenase E2 component (dihydrolipoamide succinyltransferase): sucB.
  Glutaryl-CoA <=> Crotonoyl-CoA. Glutaryl-CoA + Electron-transferring flavoprotein <=> Crotonoyl-CoA + Reduced electron-transferring flavoprotein + CO2 (R02488, EC 1.3.8.6). Catalysed by glutaryl-CoA dehydrogenase: gcdH (NEJAP_2080).
  Indole <=> L-Tryptophan. L-Serine + Indole <=> L-Tryptophan + H2O (R00674, EC 4.2.1.20). Catalysed by tryptophan synthase alpha chain: NEJAP_1478, NEJAP_2103; tryptophan synthase beta chain: NEJAP_1241, NEJAP_1477, NEJAP_2102.
  S-Adenosyl-L-methionine <=> S-Adenosylmethioninamine. S-Adenosyl-L-methionine + H+ <=> S-Adenosylmethioninamine + CO2 (R00178, EC 4.1.1.50). Catalysed by S-adenosylmethionine decarboxylase: speD (NEJAP_2632).
  Agmatine <=> Putrescine. Agmatine + H2O <=> Putrescine + Urea (R01157, EC 3.5.3.11). Catalysed by agmatinase: speB (NEJAP_0618).
  Agmatine <=> N-Carbamoylputrescine. Agmatine + H2O <=> N-Carbamoylputrescine + Ammonia (R01416, EC 3.5.3.12). Catalysed by agmatine deiminase: NEJAP_0046.
  Prephenate <=> 3-(4-Hydroxyphenyl)pyruvate. Prephenate + NAD+ <=> 3-(4-Hydroxyphenyl)pyruvate + CO2 + NADH + H+ (R01728, EC 1.3.1.12). Catalysed by cyclohexadieny/prephenate dehydrogenase / 3-phosphoshikimate 1-carboxyvinyltransferase: NEJAP_0886.
  Isocitrate <=> Oxalosuccinate. Isocitrate + NADP+ <=> Oxalosuccinate + NADPH + H+ (R01899, EC 1.1.1.42). Catalysed by isocitrate dehydrogenase: NEJAP_1168, NEJAP_2026.
  Oxalosuccinate <=> 2-Oxoglutarate. Oxalosuccinate <=> 2-Oxoglutarate + CO2 (R00268, EC 1.1.1.42). Catalysed by isocitrate dehydrogenase: NEJAP_1168, NEJAP_2026.
  (S)-Malate <=> Oxaloacetate. (S)-Malate + Quinone <=> Oxaloacetate + Hydroquinone (R00361, EC 1.1.5.4). Catalysed by malate dehydrogenase (quinone): mqo (NEJAP_1115).
  (S)-Malate <=> Fumarate. (S)-Malate <=> Fumarate + H2O (R01082, EC 4.2.1.2). Catalysed by fumarate hydratase, class I: fumA (NEJAP_2707); fumarate hydratase, class II: fumC (NEJAP_2873).
  D-Glucose 1-phosphate <=> alpha-D-Glucose 6-phosphate (R00959, EC 5.4.2.2). Catalysed by phosphomannomutase / phosphoglucomutase: pmm-pgm.
  alpha-D-Glucose 6-phosphate <=> beta-D-Glucose 6-phosphate (R02739, EC 5.1.3.15, 5.3.1.9). Catalysed by glucose-6-phosphate 1-epimerase: NEJAP_3291; glucose-6-phosphate isomerase: pgi (NEJAP_0924).
  alpha-D-Glucose 6-phosphate <=> beta-D-Fructose 6-phosphate (R02740, EC 5.3.1.9). Catalysed by glucose-6-phosphate isomerase: pgi.
  alpha-D-Glucose 6-phosphate <=> D-Fructose 6-phosphate (R13199, EC 5.3.1.9). Catalysed by glucose-6-phosphate isomerase: pgi.
  D-Glucose 1-phosphate <=> D-Glucose 6-phosphate (R08639, EC 5.4.2.2). Catalysed by phosphomannomutase / phosphoglucomutase: pmm-pgm.
  D-Glucose 6-phosphate <=> D-Fructose 6-phosphate (R00771, EC 5.3.1.9). Catalysed by glucose-6-phosphate isomerase: pgi.
  1D-myo-Inositol 3-phosphate <=> myo-Inositol. 1D-myo-Inositol 3-phosphate + H2O <=> myo-Inositol + Orthophosphate (R01187, EC 3.1.3.25). Catalysed by myo-inositol-1(or 4)-monophosphatase: suhB (NEJAP_3046).
  L-Homoserine <=> O-Succinyl-L-homoserine. Succinyl-CoA + L-Homoserine <=> CoA + O-Succinyl-L-homoserine (R01777, EC 2.3.1.46). Catalysed by homoserine O-acetyltransferase/O-succinyltransferase: metX (NEJAP_0275); homoserine O-succinyltransferase/O-acetyltransferase: metA (NEJAP_1570).
  O-Succinyl-L-homoserine <=> Succinate + L-Cystathionine. O-Succinyl-L-homoserine + L-Cysteine <=> L-Cystathionine + Succinate (R03260, EC 2.5.1.48). Catalysed by cystathionine gamma-synthase: metB (NEJAP_1184).
  Succinate <=> Succinyl-CoA. ATP + Succinate + CoA <=> ADP + Orthophosphate + Succinyl-CoA (R00405, EC 6.2.1.5). Catalysed by succinyl-CoA synthetase alpha subunit: sucD (NEJAP_2383); succinyl-CoA synthetase beta subunit: sucC (NEJAP_2384).
  Succinate <=> Fumarate. Quinone + Succinate <=> Hydroquinone + Fumarate (R02164, EC 1.3.5.1). Catalysed by succinate dehydrogenase flavoprotein subunit: sdhA (NEJAP_2389); succinate dehydrogenase iron-sulfur subunit: sdhB (NEJAP_2388); succinate dehydrogenase cytochrome b subunit: sdhC (NEJAP_2391); succinate dehydrogenase membrane anchor subunit: sdhD (NEJAP_2390).
  L-Threonine <=> 2-Oxobutanoate. L-Threonine <=> 2-Oxobutanoate + Ammonia (R00996, EC 4.3.1.19). Catalysed by threonine dehydratase: ilvA.
  Fe-coproporphyrin III <=> Coproporphyrin III. Fe-coproporphyrin III + 2 H+ <=> Coproporphyrin III + Fe2+ (R11329, EC 4.99.1.9). Catalysed by protoporphyrin/coproporphyrin ferrochelatase: NEJAP_0139, NEJAP_3001.
  Aminofructose 6-phosphate <=> Iminoerythrose 4-phosphate. Aminofructose 6-phosphate + D-Ribose 5-phosphate <=> Iminoerythrose 4-phosphate + Sedoheptulose 7-phosphate (R06590, EC 2.2.1.1). Catalysed by transketolase: tktA.
  AMP <=> ADP. ATP + AMP <=> 2 ADP (R00127, EC 2.7.4.3). Catalysed by adenylate kinase: adk (NEJAP_3002), NEJAP_3243.
  IMP <=> 1-(5'-Phosphoribosyl)-5-formamido-4-imidazolecarboxamide. IMP + H2O <=> 1-(5'-Phosphoribosyl)-5-formamido-4-imidazolecarboxamide (R01127, EC 3.5.4.10). Catalysed by phosphoribosylaminoimidazolecarboxamide formyltransferase / IMP cyclohydrolase: purH (NEJAP_2980).
  IMP <=> Xanthosine 5'-phosphate. IMP + NAD+ + H2O <=> Xanthosine 5'-phosphate + NADH + H+ (R01130, EC 1.1.1.205). Catalysed by IMP dehydrogenase: guaB (NEJAP_0866).
  Xanthosine 5'-phosphate <=> Xanthine. Xanthosine 5'-phosphate + Diphosphate <=> Xanthine + 5-Phospho-alpha-D-ribose 1-diphosphate (R02142, EC 2.4.2.22, 2.4.2.8). Catalysed by hypoxanthine phosphoribosyltransferase: hprT (NEJAP_2970); xanthine phosphoribosyltransferase: gpt (NEJAP_3709).
  Xanthosine 5'-phosphate <=> Xanthosine. Xanthosine 5'-phosphate + H2O <=> Xanthosine + Orthophosphate (R02719, EC 3.1.3.5). Catalysed by 5'-nucleotidase: NEJAP_1604; 5'/3'-nucleotidase: surE (NEJAP_0594).
  Xanthosine <=> Xanthine. Xanthosine + Orthophosphate <=> Xanthine + alpha-D-Ribose 1-phosphate (R02297, EC 2.4.2.1). Catalysed by purine/pyrimidine-nucleoside phosphorylase: NEJAP_0331.
  L-Asparagine <=> L-Aspartate. L-Asparagine + H2O <=> L-Aspartate + Ammonia (R00485, EC 3.5.1.1). Catalysed by L-asparaginase: ansA (NEJAP_3222).
  Sulfate <=> Adenylyl sulfate. ATP + Sulfate <=> Diphosphate + Adenylyl sulfate (R00529, EC 2.7.7.4). Catalysed by sulfate adenylyltransferase subunit 1: cysNC (NEJAP_1029); sulfate adenylyltransferase subunit 2: cysD (NEJAP_1030).
  L-Asparagine <=> L-Aspartate. ATP + L-Aspartate + L-Glutamine + H2O <=> AMP + Diphosphate + L-Asparagine + L-Glutamate (R00578, EC 6.3.5.4). Catalysed by asparagine synthase (glutamine-hydrolysing): NEJAP_0796, NEJAP_0812.
  N-Acetylornithine <=> L-Ornithine. N-Acetylornithine + H2O <=> Acetate + L-Ornithine (R00669, EC 3.5.1.16). Catalysed by acetylornithine deacetylase: argE (NEJAP_0252).
  Ethanol <=> Acetaldehyde. Ethanol + NAD+ <=> Acetaldehyde + NADH + H+ (R00754, EC 1.1.1.1). Catalysed by S-(hydroxymethyl)glutathione dehydrogenase / alcohol dehydrogenase: frmA (NEJAP_1910).
  5-Phosphoribosylamine <=> 5-Phospho-alpha-D-ribose 1-diphosphate. 5-Phosphoribosylamine + Diphosphate + L-Glutamate <=> L-Glutamine + 5-Phospho-alpha-D-ribose 1-diphosphate + H2O (R01072, EC 2.4.2.14). Catalysed by amidophosphoribosyltransferase: purF (NEJAP_1483).
  L-Leucine <=> 4-Methyl-2-oxopentanoate. L-Leucine + H2O + NAD+ <=> 4-Methyl-2-oxopentanoate + Ammonia + NADH + H+ (R01088, EC 1.4.1.9). Catalysed by leucine dehydrogenase: NEJAP_2297, NEJAP_2985.
  L-Leucine <=> 4-Methyl-2-oxopentanoate. L-Leucine + 2-Oxoglutarate <=> 4-Methyl-2-oxopentanoate + L-Glutamate (R01090, EC 2.6.1.42). Catalysed by branched-chain amino acid aminotransferase: ilvE.
  Butanoyl-CoA <=> Crotonoyl-CoA. Butanoyl-CoA + NAD+ <=> Crotonoyl-CoA + NADH + H+ (R01171, EC 1.3.1.44). Catalysed by enoyl-[acyl-carrier protein] reductase / trans-2-enoyl-CoA reductase (NAD+): fabV (NEJAP_1794).
  Butanoyl-CoA <=> Crotonoyl-CoA. Butanoyl-CoA + FAD <=> FADH2 + Crotonoyl-CoA (R01175, EC 1.3.8.7). Catalysed by acyl-CoA dehydrogenase: NEJAP_2833.
  Apo-[acyl-carrier protein] <=> Acyl-carrier protein. CoA + Apo-[acyl-carrier protein] <=> Adenosine 3',5'-bisphosphate + Acyl-carrier protein (R01625, EC 2.7.8.7). Catalysed by holo-[acyl-carrier protein] synthase: acpS (NEJAP_3015).
  (S)-3-Hydroxybutanoyl-CoA <=> Acetoacetyl-CoA. (S)-3-Hydroxybutanoyl-CoA + NAD+ <=> Acetoacetyl-CoA + NADH + H+ (R01975, EC 1.1.1.35). Catalysed by 3-hydroxyacyl-CoA dehydrogenase / enoyl-CoA hydratase / 3-hydroxybutyryl-CoA epimerase / enoyl-CoA isomerase: fadB (NEJAP_3184).
  N-Acetylornithine <=> N-Acetyl-L-glutamate 5-semialdehyde. N-Acetylornithine + 2-Oxoglutarate <=> N-Acetyl-L-glutamate 5-semialdehyde + L-Glutamate (R02283, EC 2.6.1.11). Catalysed by acetylornithine/N-succinyldiaminopimelate aminotransferase: NEJAP_2683.
  (S)-3-Hydroxybutanoyl-CoA <=> Crotonoyl-CoA. (S)-3-Hydroxybutanoyl-CoA <=> Crotonoyl-CoA + H2O (R03026, EC 4.2.1.17). Catalysed by enoyl-CoA hydratase: NEJAP_1749; 3-hydroxyacyl-CoA dehydrogenase / enoyl-CoA hydratase / 3-hydroxybutyryl-CoA epimerase / enoyl-CoA isomerase: fadB.
  (S)-2-Methylbutanoyl-CoA <=> 2-Methylbut-2-enoyl-CoA. (S)-2-Methylbutanoyl-CoA + Acceptor <=> 2-Methylbut-2-enoyl-CoA + Reduced acceptor (R03172, EC 1.3.8.7). Catalysed by acyl-CoA dehydrogenase: NEJAP_2833.
  Links (S)-2-Methylbutanoyl-CoA and CoA. (S)-2-Methylbutanoyl-CoA + Enzyme N6-(dihydrolipoyl)lysine <=> CoA + [Dihydrolipoyllysine-residue (2-methylpropanoyl)transferase] S-(2-methylbutanoyl)dihydrolipoyllysine (R03174, EC 2.3.1.168). Catalysed by 2-oxoisovalerate dehydrogenase E2 component (dihydrolipoyl transacylase): NEJAP_2988.
  5-Phosphoribosylamine <=> 5'-Phosphoribosylglycinamide. ATP + 5-Phosphoribosylamine + Glycine <=> ADP + Orthophosphate + 5'-Phosphoribosylglycinamide (R04144, EC 6.3.4.13). Catalysed by phosphoribosylamine---glycine ligase: purD (NEJAP_2981).
  5'-Phosphoribosylglycinamide <=> 5'-Phosphoribosyl-N-formylglycinamide. 10-Formyltetrahydrofolate + 5'-Phosphoribosylglycinamide <=> Tetrahydrofolate + 5'-Phosphoribosyl-N-formylglycinamide (R04325, EC 2.1.2.2). Catalysed by phosphoribosylglycinamide formyltransferase 1: purN (NEJAP_2126).
  5'-Phosphoribosyl-N-formylglycinamide <=> 2-(Formamido)-N1-(5'-phosphoribosyl)acetamidine. ATP + 5'-Phosphoribosyl-N-formylglycinamide + L-Glutamine + H2O <=> ADP + Orthophosphate + 2-(Formamido)-N1-(5'-phosphoribosyl)acetamidine + L-Glutamate (R04463, EC 6.3.5.3). Catalysed by phosphoribosylformylglycinamidine synthase: purL (NEJAP_0870).
  2-(Formamido)-N1-(5'-phosphoribosyl)acetamidine <=> Aminoimidazole ribotide. ATP + 2-(Formamido)-N1-(5'-phosphoribosyl)acetamidine <=> ADP + Orthophosphate + Aminoimidazole ribotide (R04208, EC 6.3.3.1). Catalysed by phosphoribosylformylglycinamidine cyclo-ligase: purM (NEJAP_2125).
  Aminoimidazole ribotide <=> 5-Carboxyamino-1-(5-phospho-D-ribosyl)imidazole. ATP + Aminoimidazole ribotide + HCO3- <=> ADP + Orthophosphate + 5-Carboxyamino-1-(5-phospho-D-ribosyl)imidazole (R07404, EC 6.3.4.18). Catalysed by 5-(carboxyamino)imidazole ribonucleotide synthase: purK (NEJAP_0376).
  5-Carboxyamino-1-(5-phospho-D-ribosyl)imidazole <=> 1-(5-Phospho-D-ribosyl)-5-amino-4-imidazolecarboxylate (R07405, EC 5.4.99.18). Catalysed by 5-(carboxyamino)imidazole ribonucleotide mutase: purE (NEJAP_0375).
  1-(5-Phospho-D-ribosyl)-5-amino-4-imidazolecarboxylate <=> 1-(5'-Phosphoribosyl)-5-amino-4-(N-succinocarboxamide)-imidazole. ATP + 1-(5-Phospho-D-ribosyl)-5-amino-4-imidazolecarboxylate + L-Aspartate <=> ADP + Orthophosphate + 1-(5'-Phosphoribosyl)-5-amino-4-(N-succinocarboxamide)-imidazole (R04591, EC 6.3.2.6). Catalysed by phosphoribosylaminoimidazole-succinocarboxamide synthase: purC (NEJAP_0520).
  1-(5'-Phosphoribosyl)-5-amino-4-(N-succinocarboxamide)-imidazole <=> 1-(5'-Phosphoribosyl)-5-amino-4-imidazolecarboxamide. 1-(5'-Phosphoribosyl)-5-amino-4-(N-succinocarboxamide)-imidazole <=> Fumarate + 1-(5'-Phosphoribosyl)-5-amino-4-imidazolecarboxamide (R04559, EC 4.3.2.2). Catalysed by adenylosuccinate lyase: purB (NEJAP_2038).
  1-(5'-Phosphoribosyl)-5-amino-4-imidazolecarboxamide <=> 1-(5'-Phosphoribosyl)-5-formamido-4-imidazolecarboxamide. 10-Formyltetrahydrofolate + 1-(5'-Phosphoribosyl)-5-amino-4-imidazolecarboxamide <=> Tetrahydrofolate + 1-(5'-Phosphoribosyl)-5-formamido-4-imidazolecarboxamide (R04560, EC 2.1.2.3). Catalysed by phosphoribosylaminoimidazolecarboxamide formyltransferase / IMP cyclohydrolase: purH.
  (2S,3S)-3-Hydroxy-2-methylbutanoyl-CoA <=> 2-Methylacetoacetyl-CoA. (2S,3S)-3-Hydroxy-2-methylbutanoyl-CoA + NAD+ <=> 2-Methylacetoacetyl-CoA + NADH + H+ (R04203, EC 1.1.1.35). Catalysed by 3-hydroxyacyl-CoA dehydrogenase / enoyl-CoA hydratase / 3-hydroxybutyryl-CoA epimerase / enoyl-CoA isomerase: fadB.
  (2S,3S)-3-Hydroxy-2-methylbutanoyl-CoA <=> 2-Methylbut-2-enoyl-CoA. (2S,3S)-3-Hydroxy-2-methylbutanoyl-CoA <=> 2-Methylbut-2-enoyl-CoA + H2O (R04204, EC 4.2.1.17). Catalysed by enoyl-CoA hydratase: NEJAP_1749; 3-hydroxyacyl-CoA dehydrogenase / enoyl-CoA hydratase / 3-hydroxybutyryl-CoA epimerase / enoyl-CoA isomerase: fadB.
  2-Octaprenyl-6-methoxy-1,4-benzoquinone <=> 2-Octaprenyl-3-methyl-6-methoxy-1,4-benzoquinone. 2-Octaprenyl-6-methoxy-1,4-benzoquinone + S-Adenosyl-L-methionine <=> 2-Octaprenyl-3-methyl-6-methoxy-1,4-benzoquinone + S-Adenosyl-L-homocysteine (R04990). Catalysed by demethylmenaquinone methyltransferase / 2-methoxy-6-polyprenyl-1,4-benzoquinol methylase: ubiE.
  Ethanol <=> Acetaldehyde. Ethanol + 2 Ferricytochrome c <=> 2 Ferrocytochrome c + Acetaldehyde + 2 H+ (R05198, EC 1.1.2.8). Catalysed by alcohol dehydrogenase (cytochrome c): exaA (NEJAP_0088).
  2-Octaprenyl-3-methyl-5-hydroxy-6-methoxy-1,4-benzoquinone <=> Ubiquinone-8. 2-Octaprenyl-3-methyl-5-hydroxy-6-methoxy-1,4-benzoquinone + S-Adenosyl-L-methionine <=> Ubiquinone-8 + S-Adenosyl-L-homocysteine (R05614, EC 2.1.1.64). Catalysed by 2-polyprenyl-6-hydroxyphenyl methylase / 3-demethylubiquinone-9 3-methyltransferase: ubiG.
  UDP-glucose <=> D-Glucose 1-phosphate. UTP + D-Glucose 1-phosphate <=> Diphosphate + UDP-glucose (R00289, EC 2.7.7.9). Catalysed by UTP--glucose-1-phosphate uridylyltransferase: galU (NEJAP_0925).
  D-Fructose <=> D-Fructose 6-phosphate. ATP + D-Fructose <=> ADP + D-Fructose 6-phosphate (R00760, EC 2.7.1.4). Catalysed by fructokinase: scrK (NEJAP_0893).
  (S)-3-Methyl-2-oxopentanoic acid + Enzyme N6-(lipoyl)lysine <=> [Dihydrolipoyllysine-residue (2-methylpropanoyl)transferase] S-(2-methylbutanoyl)dihydrolipoyllysine + CO2 (R04225, EC 1.2.4.4). Catalysed by 2-oxoisovalerate dehydrogenase E1 component subunit alpha: pdhA (NEJAP_2986); 2-oxoisovalerate dehydrogenase E1 component subunit beta: pdhB (NEJAP_2987).
  Enzyme N6-(dihydrolipoyl)lysine + NAD+ <=> Enzyme N6-(lipoyl)lysine + NADH + H+ (R07618, EC 1.8.1.4). Catalysed by dihydrolipoyl dehydrogenase: lpd.

## Other genes on the map
  glpE (NEJAP_0774): thiosulfate sulfurtransferase [K02439; EC 2.8.1.1]
  plsX (NEJAP_1351): glycerol-3-phosphate acyltransferase PlsX [K03621; EC 2.3.1.274]

## Modules complete in this genome
  Valine/isoleucine biosynthesis, pyruvate => valine / 2-oxobutanoate => isoleucine (M00019)
  Cysteine biosynthesis, serine => cysteine (M00021)
  Shikimate pathway, phosphoenolpyruvate + erythrose-4P => chorismate (M00022)
  Tryptophan biosynthesis, chorismate => tryptophan (M00023)
  Riboflavin biosynthesis, plants and bacteria, GTP => riboflavin/FMN/FAD (M00125)
  Histidine biosynthesis, PRPP => histidine (M00026)
  Glyoxylate cycle (M00012)
  Ubiquinone biosynthesis, prokaryotes, chorismate (+ polyprenyl-PP) => ubiquinol (M00117)
  Threonine biosynthesis, aspartate => homoserine => threonine (M00018)
  Heme biosynthesis, plants and bacteria, glutamate => heme (M00121)
  Leucine biosynthesis, 2-oxoisovalerate => 2-oxoisocaproate (M00432)
  Siroheme biosynthesis, glutamyl-tRNA => siroheme (M00846)
